Methane metabolism - Bradyrhizobium sp. CCGE-LA001
KEGG pathway brc00680
Organism: Bradyrhizobium sp. CCGE-LA001 (Prokaryotes > Bacteria > Alphaproteobacteria > Bradyrhizobium)
Projected from a reference pathway through KEGG orthologs, so not all of it need apply to this organism.
Only part of this genome's gene assignments is listed here.
Class: Metabolism > Energy metabolism

Serine biosynthesis, glycerate-3P => serine (module M00020, complete in this genome):
1) 3-Phospho-D-glycerate => 3-Phosphonooxypyruvate. 3-Phospho-D-glycerate + NAD+ <=> 3-Phosphonooxypyruvate + NADH + H+ (R01513, EC 1.1.1.95). Catalysed by D-3-phosphoglycerate dehydrogenase / 2-oxoglutarate reductase: BCCGELA001_04060, BCCGELA001_06895, BCCGELA001_09060, BCCGELA001_10240, BCCGELA001_13065, BCCGELA001_14285, BCCGELA001_19525, BCCGELA001_31595.
2) 3-Phosphonooxypyruvate => O-Phospho-L-serine. O-Phospho-L-serine + 2-Oxoglutarate <=> 3-Phosphonooxypyruvate + L-Glutamate (R04173, EC 2.6.1.52). Catalysed by phosphoserine aminotransferase: BCCGELA001_06890.
3) O-Phospho-L-serine => L-Serine. O-Phospho-L-serine + H2O <=> L-Serine + Orthophosphate (R00582, EC 3.1.3.3). Catalysed by phosphoserine phosphatase: BCCGELA001_10410.

Formaldehyde assimilation, serine pathway (module M00346, partly present):
1) Glycine => L-Serine. 5,10-Methylenetetrahydrofolate + Glycine + H2O <=> Tetrahydrofolate + L-Serine (R00945, EC 2.1.2.1). Catalysed by glycine hydroxymethyltransferase: glyA (BCCGELA001_21340).
2) L-Serine => Hydroxypyruvate. L-Serine + Glyoxylate <=> Hydroxypyruvate + Glycine (R00588, EC 2.6.1.45). Catalysed by alanine-glyoxylate transaminase / serine-glyoxylate transaminase / serine-pyruvate transaminase: BCCGELA001_02325, BCCGELA001_25665, BCCGELA001_25670.
3) Hydroxypyruvate => D-Glycerate. Reaction R01388.
4) D-Glycerate => 2-Phospho-D-glycerate. D-Glycerate + ATP <=> 2-Phospho-D-glycerate + ADP (R08572, EC 2.7.1.165). Catalysed by glycerate 2-kinase: BCCGELA001_32940.
5) 2-Phospho-D-glycerate <=> Phosphoenolpyruvate. 2-Phospho-D-glycerate <=> Phosphoenolpyruvate + H2O (R00658, EC 4.2.1.11). Catalysed by enolase 1/2/3: eno (BCCGELA001_20350).
6) Phosphoenolpyruvate => Oxaloacetate. Orthophosphate + Oxaloacetate <=> H2O + Phosphoenolpyruvate + CO2 (R00345, EC 4.1.1.31). Catalysed by phosphoenolpyruvate carboxylase: BCCGELA001_13250.
7) Oxaloacetate => (S)-Malate. (S)-Malate + NAD+ <=> Oxaloacetate + NADH + H+ (R00342, EC 1.1.1.37). Catalysed by malate dehydrogenase: BCCGELA001_01930.
8) (S)-Malate => L-Malyl-CoA. Reaction R01256.
9) L-Malyl-CoA => Glyoxylate. L-Malyl-CoA <=> Acetyl-CoA + Glyoxylate (R00473, EC 4.1.3.24). Catalysed by malyl-CoA/(S)-citramalyl-CoA lyase: BCCGELA001_06950.
10) Glyoxylate => Glycine. Reaction R00588 (BCCGELA001_02325, BCCGELA001_25665, BCCGELA001_25670), as in step 2 of module M00346.

Formaldehyde assimilation, xylulose monophosphate pathway (module M00344, partly present):
1) Formaldehyde => Glycerone. Reaction R01440.
2) Glycerone => Glycerone phosphate. Reaction R01011.
3) Glycerone phosphate <=> D-Fructose 1,6-bisphosphate. D-Fructose 1,6-bisphosphate <=> Glycerone phosphate + D-Glyceraldehyde 3-phosphate (R01068, EC 4.1.2.13). Catalysed by fructose-bisphosphate aldolase, class I: BCCGELA001_32325; fructose-bisphosphate aldolase, class II: BCCGELA001_11195, BCCGELA001_32320.
4) D-Fructose 1,6-bisphosphate => D-Fructose 6-phosphate. D-Fructose 1,6-bisphosphate + H2O <=> D-Fructose 6-phosphate + Orthophosphate (R00762, EC 3.1.3.11). Catalysed by fructose-1,6-bisphosphatase I: BCCGELA001_11180; fructose-1,6-bisphosphatase II / sedoheptulose-1,7-bisphosphatase: glpX (BCCGELA001_18230).

Further reactions:
* Acetate <=> Acetyl phosphate. ATP + Acetate <=> ADP + Acetyl phosphate (R00315, EC 2.7.2.1). Catalysed by acetate kinase: BCCGELA001_19280, BCCGELA001_27190.
* Acetyl phosphate <=> Acetyl-CoA. Acetyl-CoA + Orthophosphate <=> CoA + Acetyl phosphate (R00230, EC 2.3.1.8). Catalysed by phosphate acetyltransferase: BCCGELA001_19285.
* Acetate <=> Acetyl-CoA. ATP + Acetate + CoA <=> AMP + Diphosphate + Acetyl-CoA (R00235, EC 6.2.1.1). Catalysed by acetyl-CoA synthetase: BCCGELA001_01235, BCCGELA001_07030, BCCGELA001_16470.
* (2R)-3-Sulfolactate => 3-Sulfopyruvate. (2R)-3-Sulfolactate + NAD+ <=> 3-Sulfopyruvate + NADH + H+ (R07136, EC 1.1.1.37). Catalysed by malate dehydrogenase: BCCGELA001_01930.
* Methanol => Formaldehyde. Methanol + 2 Ferricytochrome cL <=> Formaldehyde + 2 Ferrocytochrome cL + 2 H+ (R01146, EC 1.1.2.10). Catalysed by lanthanide-dependent methanol dehydrogenase: BCCGELA001_15250, BCCGELA001_26700.
* L-Serine => 5,10-Methylenetetrahydromethanopterin. L-Serine + 5,6,7,8-Tetrahydromethanopterin <=> 5,10-Methylenetetrahydromethanopterin + Glycine + H2O (R09099, EC 2.1.2.1). Catalysed by glycine hydroxymethyltransferase: glyA.
* 2-Phospho-D-glycerate <=> 3-Phospho-D-glycerate (R01518, EC 5.4.2.11). Catalysed by 2,3-bisphosphoglycerate-dependent phosphoglycerate mutase: BCCGELA001_00715.
* Formate => CO2. Formate + NAD+ <=> H+ + CO2 + NADH (R00519, EC 1.17.1.9). Catalysed by formate dehydrogenase major subunit: BCCGELA001_15340, BCCGELA001_28435; formate dehydrogenase iron-sulfur subunit: BCCGELA001_15345; formate dehydrogenase subunit delta: BCCGELA001_14070; formate dehydrogenase beta subunit: BCCGELA001_28440.
* Formaldehyde <=> S-(Hydroxymethyl)glutathione. Glutathione + Formaldehyde <=> S-(Hydroxymethyl)glutathione (R06982, EC 4.4.1.22). Catalysed by S-(hydroxymethyl)glutathione synthase: BCCGELA001_26715.
* S-(Hydroxymethyl)glutathione => S-Formylglutathione. S-(Hydroxymethyl)glutathione + NAD+ <=> S-Formylglutathione + NADH + H+ (R06983, EC 1.1.1.284). Catalysed by S-(hydroxymethyl)glutathione dehydrogenase / alcohol dehydrogenase: BCCGELA001_26710, BCCGELA001_33315.
* S-Formylglutathione => Formate. S-Formylglutathione + H2O <=> Formate + Glutathione (R00527, EC 3.1.2.12). Catalysed by S-formylglutathione hydrolase: BCCGELA001_26550.

Modules complete in this genome:
* Serine biosynthesis, glycerate-3P => serine (M00020)
